BPE_RA11 (Devlin-Moyer/macaw): 2-oxoglutarate decarboxylation to succinyl-CoA
Organism: an organism or community that the file does not name
3 reactions and 3 genes.

reaction | equation | compartment | EC | gene rule | PMID
dihydrolipoyllysine-residue succinyltransferase;dihydrolipoyltranssuccinylase | Oxo-glutarate-dehydrogenase-DH-lipoyl + succinyl-CoA ⇌ CoA + Oxo-glutarate-dehydro-suc-DH-lipoyl | system | 2.3.1.61 | BP1125 | -
dihydrolipoamide dehydrogenase;dihydrolipoyltranssuccinylase N6-(dihydrolipoyl)lysine:NAD+ oxidoreductase;dihydrolipoyl dehydrogenase;dihydrolipoate dehydrogenase | NAD+ + Oxo-glutarate-dehydrogenase-DH-lipoyl ⇌ NADH + Oxo-glutarate-dehydrogenase-lipoyl + H+ | system | 1.8.1.4 | BP1729 | 13767908, 13471525, 16746974, 10966480
oxoglutarate dehydrogenase;2-oxoglutarate decarboxylase | 2-oxoglutarate + Oxo-glutarate-dehydrogenase-lipoyl + H+ → CO2 + Oxo-glutarate-dehydro-suc-DH-lipoyl | system | 1.2.4.2 | BP1124 | -

Genes: BP1124, BP1125, BP1729